Pyrimidine catabolism in an organism or community that the file does not name
Subsystem of SRR9219900.asm1 (Gibbons-Lab/2021_microbiome_course_data), a genome-scale metabolic model of an organism or community that the file does not name. It holds 5 reactions and 3 genes.
The model file names no subsystems; reactions are grouped by the subsystem or pathway that their identifiers have in BiGG, VMH, KEGG or MetaCyc, so a group may be only a fragment of its pathway.

1. Dihydropyrimidinase (5,6-dihydrouracil), EC 3.5.2.2
   5,6-dihydrouracil + H2O => N-Carbamoyl-beta-alanine + H+  (cytosol)
   Genes: k141_162_10
   Rhea 16121, 16122; KEGG R02269; MetaNetX MNXR97432

2. B-ureidopropionase, EC 3.5.1.6
   N-Carbamoyl-beta-alanine + H2O + 2 H+ => Beta-Alanine + CO2 + Ammonium  (cytosol)
   Rhea 11184, 11185; KEGG R00905; MetaNetX MNXR96347

3. Dihydropyrimidinase (dihydrothymine), EC 3.5.2.2
   5,6-Dihydrothymine + H2O => 3-Ureidoisobutyrate + H+  (cytosol)
   Genes: k141_162_10
   Rhea 37335, 37336; MetaNetX MNXR97433

4. Dihydrouracil dehydrogenase (NADP), EC 1.3.1.2
   5,6-dihydrouracil + NADP+ <=> H+ + NADPH + Uracil  (cytosol)
   Genes: k141_93_127 or (k141_56_5 and k141_93_127)
   Rhea 18093, 18094; KEGG R00978; MetaNetX MNXR97814

5. Dihydrothymin dehydrogenase (NADP), EC 1.3.1.2
   5,6-Dihydrothymine + NADP+ <=> H+ + NADPH + Thymine  (cytosol)
   Genes: k141_93_127 or (k141_56_5 and k141_93_127)
   MetaNetX MNXR97815